AGORA2 Escherichia coli IHE3034: Lysine metabolism
Organism: Escherichia coli IHE3034
21 reactions and 22 genes.

1. Lysine biosynthesis AAA pathway 2/AcetylCoA to Lysine
   N2-Acetyl-L-aminoadipyl-delta-phosphate + NADPH => N2-Acetyl-L-aminoadipate semialdehyde + NADP+ + phosphate  (cytosol)
   Genes: WP_000799949.1 or WP_001289178.1 or ECOK1_RS19975
   MetaNetX MNXR22677

2. N2-(D-1-carboxylethyl)-L-lysine:NADP+ oxidoreductase (L-lysine-forming)
   H2O + Lysopine + NADP+ <=> H+ + L-lysine + NADPH + Pyruvate  (cytosol)
   Genes: WP_001331506.1 or ECOK1_RS01910

3. Lysine 2,3-aminomutase (EC 5.4.3.2)
   L-lysine <=> (3S)-3,6-Diaminohexanoate  (cytosol)
   Genes: ECOK1_RS24030
   MetaNetX MNXR3345

4. lysine decarboxylase, EC 4.1.1.18
   H+ + L-lysine => 1,5-Diaminopentane + CO2  (cytosol)
   Genes: WP_001295380.1 or ECOK1_RS23950
   MetaNetX MNXR3346

5. Cadaverine aminotranferase
   1,5-Diaminopentane + 2-Oxoglutarate => L-glutamate + H2O + H+ + Piperideine  (cytosol)

6. 5-aminopentanoate:2-oxoglutarate aminotransferase, EC 2.6.1.48
   5-Aminopentanoate + 2-Oxoglutarate <=> L-glutamate + 5-Oxopentanoate  (cytosol)
   MetaNetX MNXR30727

7. succinyldiaminopimelate transaminase, EC 2.6.1.17
   2-Oxoglutarate + N-Succinyl-LL-2,6-diaminoheptanedioate <=> L-glutamate + N-Succinyl-2-L-amino-6-oxoheptanedioate  (cytosol)
   Genes: 714962.3.3811_8.peg
   MetaNetX MNXR32377

8. glutarate-semialdehyde:NAD+ oxidoreductase, EC 1.2.1.20
   H2O + NAD+ + 5-Oxopentanoate <=> Glutarate + 2 H+ + NADH  (cytosol)
   MetaNetX MNXR4009

9. glutaryl-CoA synthetase, EC 6.2.1.6
   ATP + CoA + Glutarate => ADP + glutaryl-CoA(5-) + phosphate  (cytosol)

10. Piperideine dehydrogenase, EC 1.5.1
   2 H2O + NAD+ + Piperideine => 5-Aminopentanoate + H+ + NADH  (cytosol)

11. Lysine racemase
   L-lysine <=> D-lysine  (cytosol)
   Genes: ECOK1_RS13650 or ECOK1_RS22290

12. D-2,6-Diaminohexanoic acid 5,6-aminomutase
   D-lysine <=> 2,5-Diaminohexanoate  (cytosol)
   Genes: WP_000045295.1

13. 4-hydroxy-tetrahydrodipicolinate synthase
   L-Aspartate 4-semialdehyde + Pyruvate <=> 4-hydroxy-tetrahydrodipicolinate + H2O + H+  (cytosol)
   Genes: 714962.3.2832.peg or 714962.3.697.peg

14. 4-hydroxy-tetrahydrodipicolinate reductase
   4-hydroxy-tetrahydrodipicolinate + H+ + NADH <=> H2O + NAD+ + 2,3,4,5-Tetrahydrodipicolinate  (cytosol)
   Genes: 714962.3.28.peg

15. tetrahydrodipicolinate succinylase, EC 2.3.1.117
   H2O + Succinyl-CoA + 2,3,4,5-Tetrahydrodipicolinate => CoA + N-Succinyl-2-L-amino-6-oxoheptanedioate  (cytosol)
   Genes: 714962.3.174.peg
   MetaNetX MNXR5036

16. N-acetyl-L,L-diaminopimelate deacetylase, EC 3.5.1.47
   H2O + N6-Acetyl-LL-2,6-diaminoheptanedioate <=> LL-2,6-Diaminoheptanedioate + Acetate  (cytosol)
   Genes: 714962.3.4292_17.peg
   MetaNetX MNXR6536

17. diaminopimelate epimerase, EC 5.1.1.7
   LL-2,6-Diaminoheptanedioate <=> meso-2,6-Diaminoheptanedioate  (cytosol)
   Genes: ECOK1_RS21990 or WP_001160654.1
   MetaNetX MNXR1432

18. diaminopimelate decarboxylase, EC 4.1.1.20
   meso-2,6-Diaminoheptanedioate + H+ => CO2 + L-lysine  (cytosol)
   Genes: 714962.3.2434_21.peg
   MetaNetX MNXR1430

19. HMR 6975, EC 2.1.1.43
   S-Adenosyl-L-methionine + Peptidyl-L-lysine => Protein N6-Methyl-L-Lysine + S-Adenosyl-L-homocysteine  (cytosol)
   Genes: ECOK1_RS12865
   Rhea 51739; KEGG R03875

20. S-Adenosyl-L-Methionine:Cytochrome-C-L-Lysine N6-Methyltransferase, EC 2.1.1.43
   Protein N6-Methyl-L-Lysine + S-Adenosyl-L-methionine => Protein N6,N6-dimethyl-L-lysine + S-Adenosyl-L-homocysteine  (cytosol)
   Genes: ECOK1_RS12865
   Rhea 54199; KEGG R04866

21. succinyl-diaminopimelate desuccinylase, EC 3.5.1.18
   H2O + N-Succinyl-LL-2,6-diaminoheptanedioate => LL-2,6-Diaminoheptanedioate + Succinate  (cytosol)
   Genes: 714962.3.2824.peg
   MetaNetX MNXR4792

Genes: 714962.3.28.peg, 714962.3.2832.peg, 714962.3.697.peg, WP_000799949.1, WP_001289178.1, ECOK1_RS19975, WP_001331506.1, ECOK1_RS01910, WP_000045295.1, 714962.3.4292_17.peg, 714962.3.2434_21.peg, ECOK1_RS21990, WP_001160654.1, ECOK1_RS12865, ECOK1_RS24030, WP_001295380.1, ECOK1_RS23950, ECOK1_RS13650, ECOK1_RS22290, 714962.3.2824.peg, 714962.3.3811_8.peg, 714962.3.174.peg